One subsystem of Lactobacillus agilis strain UMNLA5 (Tjmoutinho/Lactobacillus), a genome-scale metabolic model of Ligilactobacillus agilis: 18 reactions and 5 genes.
The model file names no subsystems; reactions are grouped by the subsystem or pathway that their identifiers have in BiGG, VMH, KEGG or MetaCyc, so a group may be only a fragment of its pathway.

- NADH + 2 H+ + (2E)-Dodecenoyl-[acp] → NAD + Dodecanoyl-ACP in the cytosol. Dodecanoyl-[acyl-carrier protein]:malonyl-CoA C-acyltransferase(decarboxylating, oxoacyl- and enoyl-reducing) (EC 1.3.1.9, 2.3.1.86), encoded by 1601_._16_._peg_._574.
- Dodecanoyl-ACP + Malonyl-acyl-carrierprotein- → CO2 + 3-oxotetradecanoyl-acp + ACP in the cytosol. dodecanoyl-[acyl-carrier-protein]:malonyl-[acyl-carrier-protein] C-acyltransferase (decarboxylating) (EC 2.3.1.179, 2.3.1.180, 2.3.1.41), encoded by (1601_._16_._peg_._584 or 1601_._16_._peg_._693) and 1601_._16_._peg_._580.
- CoA + H+ + hexadecanoyl-acp ⇌ Palmitoyl-CoA + ACP in the cytosol. [Acyl-carrier-protein] acetyltransferase, encoded by 1601_._16_._peg_._582.
- H+ + Malonyl-CoA + ACP ⇌ CoA + Malonyl-acyl-carrierprotein- in the cytosol. Malonyl-CoA:[acyl-carrier-protein] S-malonyltransferase (EC 2.3.1.39, 2.3.1.85, 2.3.1.86), encoded by 1601_._16_._peg_._582.
- Butyryl-ACP + Malonyl-acyl-carrierprotein- → CO2 + 3-Oxohexanoyl-[acp] + ACP in the cytosol. butyryl-[acyl-carrier protein]:malonyl-[acyl-carrier-protein] C-acyltransferase (decarboxylating) (EC 2.3.1.179, 2.3.1.180, 2.3.1.41), encoded by (1601_._16_._peg_._584 or 1601_._16_._peg_._693) and 1601_._16_._peg_._580.
- Acetyl-CoA + ACP ⇌ CoA + Acetyl-ACP in the cytosol. acetyl-CoA:[acyl-carrier-protein] S-acetyltransferase (EC 2.3.1.179, 2.3.1.180, 2.3.1.38), encoded by (1601_._16_._peg_._584 or 1601_._16_._peg_._693) and 1601_._16_._peg_._580.
- Malonyl-acyl-carrierprotein- + Acetyl-ACP → CO2 + Acetoacetyl-ACP + ACP in the cytosol. Acyl-[acyl-carrier-protein]:malonyl-[acyl-carrier-protein] C-acyltransferase (decarboxylating) (EC 2.3.1.179, 2.3.1.180, 2.3.1.41), encoded by (1601_._16_._peg_._584 or 1601_._16_._peg_._693) and 1601_._16_._peg_._580.
- H+ + Hexanoyl-ACP + Malonyl-acyl-carrierprotein- → CO2 + 3-oxooctanoyl-acp + ACP in the cytosol. hexanoyl-[acyl-carrier protein]:malonyl-[acyl-carrier-protein] C-acyltransferase (decarboxylating) (EC 2.3.1.179, 2.3.1.180, 2.3.1.41), encoded by (1601_._16_._peg_._584 or 1601_._16_._peg_._693) and 1601_._16_._peg_._580.
- Decanoyl-ACP + Malonyl-acyl-carrierprotein- → CO2 + 3-oxododecanoyl-acp + ACP in the cytosol. Decanoyl-[acyl-carrier protein]:malonyl-[acyl-carrier-protein] C-acyltransferase (decarboxylating) (EC 2.3.1.179, 2.3.1.180, 2.3.1.41), encoded by (1601_._16_._peg_._584 or 1601_._16_._peg_._693) and 1601_._16_._peg_._580.
- Myristoyl-ACP + Malonyl-acyl-carrierprotein- → CO2 + 3-oxohexadecanoyl-acp + ACP in the cytosol. Tetradecanoyl-[acyl-carrier protein]:malonyl-[acyl-carrier-protein] C-acyltransferase (decarboxylating) (EC 2.3.1.179, 2.3.1.180, 2.3.1.41), encoded by (1601_._16_._peg_._584 or 1601_._16_._peg_._693) and 1601_._16_._peg_._580.
- Octanoyl-ACP + Malonyl-acyl-carrierprotein- → CO2 + 3-oxodecanoyl-acp + ACP in the cytosol. Octanoyl-[acyl-carrier protein]:malonyl-[acyl-carrier-protein] C-acyltransferase (decarboxylating) (EC 2.3.1.179, 2.3.1.180, 2.3.1.41), encoded by (1601_._16_._peg_._584 or 1601_._16_._peg_._693) and 1601_._16_._peg_._580.
- NADH + 2 H+ + (2E)-Decenoyl-[acp] → NAD + Decanoyl-ACP in the cytosol. Decanoyl-[acyl-carrier protein]:malonyl-CoA C-acyltransferase(decarboxylating, oxoacyl- and enoyl-reducing) (EC 1.3.1.9, 2.3.1.86), encoded by 1601_._16_._peg_._574.
- NADH + 2 H+ + But-2-enoyl-[acyl-carrier protein] → NAD + Butyryl-ACP in the cytosol. Butyryl-[acyl-carrier protein]:malonyl-CoA C-acyltransferase(decarboxylating, oxoacyl- and enoyl-reducing) (EC 1.3.1.9, 2.3.1.86), encoded by 1601_._16_._peg_._574.
- NADH + H+ + (2E)-Octadecenoyl-[acp] ⇌ NAD + Stearoyl-[acyl-carrier protein] in the cytosol. rxn07579 (EC 1.3.1.-, 1.3.1.9), encoded by 1601_._16_._peg_._574.
- NADH + H+ + (2E)-Octenoyl-[acp] → NAD + Octanoyl-ACP in the cytosol. Octanoyl-[acyl-carrier protein]:malonyl-CoA C-acyltransferase(decarboxylating, oxoacyl- and enoyl-reducing) (EC 1.3.1.9, 2.3.1.86), encoded by 1601_._16_._peg_._574.
- NADH + H+ + (2E)-Hexadecenoyl-[acp] → NAD + hexadecanoyl-acp in the cytosol. Hexadecanoyl-[acyl-carrier protein]:malonyl-CoA C-acyltransferase(decarboxylating, oxoacyl- and enoyl-reducing) (EC 1.3.1.9, 2.3.1.86), encoded by 1601_._16_._peg_._574.
- NADH + 2 H+ + (2E)-Tetradecenoyl-[acp] → NAD + Myristoyl-ACP in the cytosol. Tetradecanoyl-[acyl-carrier protein]:malonyl-CoA C-acyltransferase(decarboxylating, oxoacyl- and enoyl-reducing) (EC 1.3.1.9, 2.3.1.86), encoded by 1601_._16_._peg_._574.
- NADH + H+ + (2E)-Hexenoyl-[acp] → NAD + Hexanoyl-ACP in the cytosol. Hexanoyl-[acyl-carrier protein]:malonyl-CoA C-acyltransferase(decarboxylating, oxoacyl- and enoyl-reducing) (EC 1.3.1.9, 2.3.1.86), encoded by 1601_._16_._peg_._574.

Genes: 1601_._16_._peg_._584, 1601_._16_._peg_._693, 1601_._16_._peg_._580, 1601_._16_._peg_._574, 1601_._16_._peg_._582

Subsystem: Fatty acid biosynthesis